Xenobiotics metabolism in Escherichia coli 1 2741
Subsystem of AGORA2 Escherichia coli 1 2741, a genome-scale metabolic model of Escherichia coli 1 2741, version 2.01. It holds 39 reactions and 52 genes.

1. 2-Aryl-2-methylmalonate carboxy-lyase
   2-Aryl-2-methylmalonate + H+ <-> 2-Arylpropionate + CO2  (cytosol)
   Genes: WP_001283476.1 or EC12741_RS17220

2. alcophosphamide:NAD+ oxidoreductase
   Aldophosphamide + H+ + NADH <-> Alcophosphamide + NAD+  (cytosol)
   Genes: WP_000737371.1 or WP_001058802.1 or WP_000645201.1 or WP_032193918.1 or EC12741_RS09660 or EC12741_RS21980 or EC12741_RS19600 or WP_001361150.1 or EC12741_RS05285 or EC12741_RS23155

3. 2-carboxybenzaldehyde dehydrogenase
   H2O + NAD+ + o-Formylbenzoic acid <-> 2 H+ + NADH + Phthalate  (cytosol)
   Genes: EC12741_RS10470 or WP_001289165.1 or WP_000799946.1

4. Cyclohexylamine:oxygen oxidoreductase (deaminating)
   Cyclohexylamine + H2O + O2 -> Cyclohexanone + Hydrogen peroxide + Ammonium  (cytosol)
   Genes: EC12741_RS18485 or WP_001094513.1

5. (1-Hydroxycyclohexan-1-yl)acetyl-CoA cyclohexanone-lyase
   (1-Hydroxycyclohexan-1-yl)acetyl-CoA <-> Acetyl-CoA + Cyclohexanone + H+  (cytosol)
   Genes: WP_001013506.1 or EC12741_RS19465

6. cyclohexane-1,2-dione acylhydrolase (decyclizing)
   6-Oxohexanoate + H+ <-> Cyclohexan-1,2-dione + H2O  (cytosol)
   Genes: EC12741_RS16030 or EC12741_RS21130

7. cyclic-imide amidohydrolase (decyclicizing)
   H2O + 2,5-Pyrroledione <-> H+ + Maleamate  (cytosol)
   Genes: WP_001264460.1

8. cis-2-Chloro-4-carboxymethylenebut-2-en-1,4-olide cis-trans-isomerase
   cis-2-Chlorodienelactone <-> trans-2-Chlorodienelactone  (cytosol)
   Genes: WP_000781198.1 or EC12741_RS16025 or WP_000781203.1 or EC12741_RS21125

9. cis-3-Chloro-2-propene-1-ol:NAD+ oxidoreductase
   cis-3-Chloro-2-propene-1-ol + NAD+ <-> cis-3-Chloroallyl aldehyde + H+ + NADH  (cytosol)
   Genes: WP_032193918.1 or WP_000645201.1 or WP_001058802.1 or WP_000737371.1 or EC12741_RS23155 or EC12741_RS05285 or WP_001361150.1 or EC12741_RS19600 or EC12741_RS21980 or EC12741_RS09660

10. Cephalosporin-C acetylhdrolase
   Cephalosporin C + H2O <-> Acetate + Deacetylcephalosporin C + H+  (cytosol)
   Genes: WP_001353701.1

11. Malonyl-CoA:3,4-dichloroaniline N-malonyltransferase
   3,4-Dichloroaniline + Malonyl-CoA <-> N-(3,4-Dichlorophenyl)-malonamate + CoA  (cytosol)
   Genes: EC12741_RS22065 or WP_000187938.1

12. Dichloromethane chloride-lyase (chloride-hydrolysing)
   Dichloromethane + H2O <-> 2 Hydrochloric Acid + formaldehyde  (cytosol)
   Genes: EC12741_RS12225 or WP_000281696.1 or EC12741_RS08390

13. formaldehyde:NAD+ oxidoreductase (mycothiol-formylating)
   formaldehyde + Mycothiol + NAD+ <-> H+ + NADH + S-Formylmycothiol  (cytosol)
   Genes: WP_000799946.1 or EC12741_RS10470 or WP_001289165.1

14. 5,6-dihydro-5-fluorouracil amidohydrolase
   5,6-Dihydro-5-fluorouracil + H2O <-> alpha-Fluoro-beta-ureidopropionic acid + H+  (cytosol)
   Genes: EC12741_RS05890

15. 5-deoxy-5-fluorocytidine aminohydrolase
   5-Deoxy-5-fluorocytidine + H2O + H+ <-> 5-Deoxy-5-fluorouridine + Ammonium  (cytosol)
   Genes: EC12741_RS04595

16. N-Formimino-L-aspartate iminohydrolase
   H2O + N-Formimino-L-aspartate <-> N-Formyl-L-aspartate + Ammonium  (cytosol)
   Genes: EC12741_RS04660

17. ATP:5-fluorodeoxyuridine 5-phosphotransferase
   5-Fluorodeoxyuridine + ATP <-> 5-Fluorodeoxyuridine monophosphate + ADP  (cytosol)
   Genes: WP_001173655.1

18. ATP:5-fluorouridine 5-phosphotransferase
   5-Fluorouridine + ATP <-> 5-Fluorouridine monophosphate + ADP  (cytosol)
   Genes: WP_000808386.1 or EC12741_RS01015

19. 5-fluorouridine monophosphate:diphosphate phospho-alpha-D-ribosyl-transferase
   5-Fluorouracil + H+ + 5-Phospho-alpha-D-ribose 1-diphosphate <-> 5-Fluorouridine monophosphate + Diphosphate  (cytosol)
   Genes: EC12741_RS16985 or WP_000334213.1

20. ATP:guanidinoethyyl-methyl-phosphate phosphotransferase
   ATP + Guanidinoethyl methyl phosphate <-> ADP + H+ + N-Phosphoguanidinoethyl methyl phosphate  (cytosol)
   Genes: EC12741_RS17880 or WP_000529576.1

21. 3-(hydroxyamino)phenol hydroxymutase
   3-Hydroxyaminophenol <-> Aminohydroquinone  (cytosol)
   Genes: WP_000710391.1

22. 4-Hydroxybenzoylformate carboxy-lyase
   4-Hydroxybenzoylformate + H+ <-> 4-Hydroxybenzaldehyde (iJN746) + CO2  (cytosol)
   Genes: EC12741_RS14185

23. Trichloroethanol:NAD+ Oxidoreductase, EC 1.1.1.1
   Chloral Hydrate + H+ + NADH -> Trichloroethanol + H2O + NAD+  (cytosol)
   Genes: EC12741_RS05285 or EC12741_RS23155 or WP_001361150.1 or EC12741_RS19600 or EC12741_RS09660 or EC12741_RS21980 or WP_032193918.1 or WP_000737371.1 or WP_001058802.1 or WP_000645201.1
   KEGG R07105

24. 4-Hydroxymethylsalicylaldehyde: NAD+ Oxidoreductase
   2-Hydroxy-4-hydroxymethyl-benzaldehyde + H2O + NAD+ <-> 4-Hydroxymethylsalicylate + 2 H+ + NADH  (cytosol)
   Genes: WP_000799946.1 or EC12741_RS10470 or WP_001289165.1

25. 1-Hydroxy-2-naphthaldehyde: NAD+ Oxidoreductase
   1-Hydroxy-2-naphthaldehyde + H2O + NAD+ <-> 1-Hydroxy-2-naphthoate + 2 H+ + NADH  (cytosol)
   Genes: EC12741_RS10470 or WP_001289165.1 or WP_000799946.1

26. 2-hydroxy-6-oxocyclohexane-1-carbonyl-CoA hydrolase (decyclizing)
   6-Oxo-2-hydroxycyclohexane-1-carboxyl-CoA + H2O <-> 3-Hydroxypimelyl-CoA + H+  (cytosol)
   Genes: EC12741_RS19450 or EC12741_RS16115 or WP_000425466.1 or WP_000419073.1

27. 4-hydroxy-5-phenyltetrahydro-1,3-oxazin-2-one:NAD+ oxidoreductase
   4-Hydroxy-5-phenyltetrahydro-1,3-oxazin-2-one + NAD+ <-> 5-Phenyl-1,3-oxazinane-2,4-dione + H+ + NADH  (cytosol)
   Genes: WP_001361150.1 or EC12741_RS23155 or EC12741_RS05285 or EC12741_RS09660 or EC12741_RS21980 or EC12741_RS19600 or WP_032193918.1 or WP_000737371.1 or WP_000645201.1 or WP_001058802.1

28. 3-Isopropylbut-3-enoyl-CoA thioesterase
   3-Isopropylbut-3-enoyl-CoA + H2O <-> 3-Isopropylbut-3-enoic acid + CoA + 2 H+  (cytosol)
   Genes: WP_000419073.1 or EC12741_RS16115 or WP_000425466.1 or EC12741_RS19450

29. 2-Ketocyclohexane-1-carboxyl-CoA Hydrolase
   2-Oxocyclohexane-1-carbonyl-CoA + H2O <-> 2 H+ + Pimeloyl-CoA  (cytosol)
   Genes: WP_000419073.1 or EC12741_RS16115 or WP_000425466.1 or EC12741_RS19450

30. ATP:5-methyldeoxycytidine-5-phosphate phosphotransferase
   ATP + Deoxy-5-methylcytidylate <-> 5-Methyldeoxycytidine diphosphate + ADP  (cytosol)
   Genes: WP_000224573.1

31. 3-Methylsalicylaldehyde: NAD+ Oxidoreductase
   H2O + 2-Hydroxy-3-methylbenzaldehyde + NAD+ <-> 3-Methylsalicylate + 2 H+ + NADH  (cytosol)
   Genes: WP_000799946.1 or WP_001289165.1 or EC12741_RS10470

32. 1-Naphthaldehyde: NAD+ Oxidoreductase
   1-Naphthaldehyde + H2O + NAD+ <-> alpha-Naphthoic acid + 2 H+ + NADH  (cytosol)
   Genes: WP_001289165.1 or EC12741_RS10470 or WP_000799946.1

33. 2-Naphthaldehyde: NAD+ Oxidoreductase
   2-Naphthaldehyde + H2O + NAD+ <-> beta-Naphthoic acid + 2 H+ + NADH  (cytosol)
   Genes: EC12741_RS10470 or WP_001289165.1 or WP_000799946.1

34. Penicillin hydrolase
   H2O + Penicillin <-> H+ + Penicilloic acid  (cytosol)
   Genes: EC12741_RS05890

35. Penicillin G Hydrolase
   H2O + Penicillin G -> Benzylpenicilloic acid + H+  (cytosol)
   Genes: EC12741_RS05890

36. 2-phenyl-1,3-propanediol monocarbamate:NAD+ oxidoreductase
   2-Phenyl-1,3-propanediol monocarbamate + NAD+ <-> 3-Carbamoyl-2-phenylpropionaldehyde + H+ + NADH  (cytosol)
   Genes: EC12741_RS05285 or EC12741_RS23155 or WP_001361150.1 or EC12741_RS19600 or EC12741_RS09660 or EC12741_RS21980 or WP_032193918.1 or WP_000737371.1 or WP_000645201.1 or WP_001058802.1

37. trans-3-Chloro-2-propene-1-ol:NAD+ oxidoreductase
   NAD+ + trans-3-Chloro-2-propene-1-ol <-> H+ + NADH + trans-3-Chloroallyl aldehyde  (cytosol)
   Genes: WP_032193918.1 or WP_000645201.1 or WP_001058802.1 or WP_000737371.1 or EC12741_RS05285 or EC12741_RS23155 or WP_001361150.1 or EC12741_RS19600 or EC12741_RS21980 or EC12741_RS09660

38. 6-thioinosine 5-monophosphate:NAD+ oxidoreductase
   6-Thioinosine 5-monophosphate + H2O + NAD+ <-> 6-Thioxanthine 5-monophosphate + H+ + NADH  (cytosol)
   Genes: WP_001299507.1

39. ATP:viomycin O-phosphotransferase
   ATP + Viomycin <-> ADP + H+ + O-Phosphoviomycin  (cytosol)
   Genes: WP_000002907.1 or EC12741_RS07135